De Novo Triacylglycerol Biosynthesis TG(16:0/18:0/18:4(6Z,9Z,12Z,15Z)) (SMP0073928, PW074944)

Organism: Bos taurus
Category: Metabolic

Description:
A triglyceride (TG, triacylglycerol, TAG, or triacylglyceride) is an ester derived from glycerol and three fatty acids. Triglycerides are the main constituents of body fat in humans and other animals, as well as vegetable fat. They are also present in the blood to enable the bidirectional transference of adipose fat and blood glucose from the liver, and are a major component of human skin oils (Wikipedia). De novo biosynthesis of triglycerides is also known as the phosphatidic acid pathway, and it is mainly associated with the liver and adipose tissue. All membrane-localized enzymes are coloured dark green in the image. First, dihydroxyacetone phosphate (or glycerone phosphate) from glycolysis is used by the cytosolic enzyme glycerol-3-phosphate dehydrogenase [NAD(+)] to synthesize sn-glycerol 3-phosphate. Second, the mitochondrial outer membrane enzyme glycerol-3-phosphate acyltransferase esterifies an acyl-group to the sn-1 position of sn-glycerol 3-phosphate to form 1-acyl-sn-glycerol 3-phosphate (lysophosphatidic acid or LPA). The next three steps are localized to the endoplasmic reticulum membrane. The enzyme 1-acyl-sn-glycerol-3-phosphate acyltransferase converts LPA into phosphatidic acid (1,2-diacyl-sn-glycerol 3-phosphate) by esterifying an acyl-group to the sn-2 position of the glycerol backbone. Next, magnesium-dependent phosphatidate phosphatase catalyzes the conversion of phosphatidic acid into diacylglycerol. Last, the enzyme diacylglycerol O-acyltransferase synthesizes triacylglycerol from diacylglycerol and a fatty acyl-CoA.

Steps:
1. NADH + Dihydroxyacetone phosphate + Hydrogen Ion => NAD + Glycerol 3-phosphate; enzyme: Glycerol-3-phosphate dehydrogenase [NAD(+)], cytoplasmic (GPD1)
2. Palmityl-CoA + Glycerol 3-phosphate => Coenzyme A + LPA(16:0/0:0); enzyme: Dihydroxyacetone phosphate acyltransferase (GNPAT)
3. Transport: LPA(16:0/0:0) [Mitochondrial Outer Membrane] => LPA(16:0/0:0) [Endoplasmic Reticulum Membrane]
4. Stearoyl-CoA + LPA(16:0/0:0) => Coenzyme A + PA(16:0/18:0); enzyme: 1-acyl-sn-glycerol-3-phosphate acyltransferase alpha (AGPAT1)
5. Water + PA(16:0/18:0) => DG(16:0/18:0/0:0) + Phosphate; enzyme: Lipin 1 (LPIN1)
6. DG(16:0/18:0/0:0) + Stearidonoyl-CoA => Coenzyme A + TG(16:0/18:0/18:4(6Z,9Z,12Z,15Z)); enzyme: Diacylglycerol O-acyltransferase 1 (DGAT1)

Linked pathways:
Glycolysis via Dihydroxyacetone phosphate

Proteins:
Glycerol-3-phosphate dehydrogenase [NAD(+)], cytoplasmic (GPD1, Q5EA88); Dihydroxyacetone phosphate acyltransferase (GNPAT, A4IF87); Lipin 1 (LPIN1, E1BPE8); Diacylglycerol O-acyltransferase 1 (DGAT1, Q8MK44); 1-acyl-sn-glycerol-3-phosphate acyltransferase alpha (AGPAT1, Q95JH2)

Metabolites:
Coenzyme A; DG(16:0/18:0/0:0); Dihydroxyacetone phosphate; Glycerol 3-phosphate; Hydrogen Ion; LPA(16:0/0:0); NAD; NADH; PA(16:0/18:0); Palmityl-CoA; Phosphate; Stearidonoyl-CoA; Stearoyl-CoA; TG(16:0/18:0/18:4(6Z,9Z,12Z,15Z)); Water